Nitrogen metabolism in Chlamydophila caviae (strain GPIC)
Subsystem of Path2Models BMID000000140441, a genome-scale metabolic model of Chlamydophila caviae (strain GPIC). It holds 4 reactions and 1 gene.
The model assigns no subsystems; reactions are grouped by the KEGG pathway of their KEGG reaction, so a group may be only a fragment of its pathway. Arrows are two-way because the pipeline did not curate directions.

reaction | equation | compartment | EC | gene rule | PMID
MNXR31608_i: L-glutamate:NAD+ oxidoreductase (transaminating) | H(+) + NADH(2-) + 2-oxoglutarate + L-glutamine zwitterion ⇌ NAD(+) + 2 L-glutamate | intracellular | 1.4.1.14 | CCA00005 | -
MNXR31609_i: L-Glutamate:NADP+ oxidoreductase (transaminating) | H(+) + 2-oxoglutarate + L-glutamine zwitterion + NADPH ⇌ NADP(+) + 2 L-glutamate | intracellular | 1.4.1.13 | CCA00005 | -
MNXR32818_i: L-glutamate:NAD+ oxidoreductase (deaminating) | H2O + NAD(+) + L-glutamate ⇌ H(+) + NADH(2-) + NH4(+) + 2-oxoglutarate | intracellular | 1.4.1.2, 1.4.1.3, 1.4.1.4 | CCA00005 | -
MNXR33333_i: L-Glutamate:NADP+ oxidoreductase (deaminating) | H2O + NADP(+) + L-glutamate ⇌ H(+) + NH4(+) + 2-oxoglutarate + NADPH | intracellular | 1.4.1.13, 1.4.1.2, 1.4.1.3, 1.4.1.4 | CCA00005 | -